glutathione-mediated detoxification II in an organism or community that the file does not name
Subsystem of 378_genome (pavan-kumar-s/community_modelling), a genome-scale metabolic model of an organism or community that the file does not name. It holds 7 reactions and 4 genes.

1. L-Cysteine hydrogen-sulfide-lyase (deaminating; pyruvate-forming) (rxn00566_c0), EC 4.4.1.13, 4.4.1.6, 4.4.1.8
   H2O + L-Cysteine => Pyruvate + H+ + NH3 + H2S  (cytosol)
   Genes: NODE_1_736699_737850 or NODE_1_2209541_2210692 or NODE_2_184841_186058 or NODE_3_247853_249067

2. L-Cystine L-Cysteine-lyase (deaminating) (rxn01735_c0), EC 4.4.1.13, 4.4.1.6, 4.4.1.8
   H2O + L-Cystine <=> Pyruvate + NH3 + Thiocysteine  (cytosol)
   Genes: NODE_1_736699_737850 or NODE_1_2209541_2210692 or NODE_2_184841_186058 or NODE_3_247853_249067

3. Cystathionine L-homocysteine-lyase (deaminating) (rxn00950_c0), EC 4.4.1.13, 4.4.1.6, 4.4.1.8
   H2O + Cystathionine => Pyruvate + NH3 + Homocysteine  (cytosol)
   Genes: NODE_1_736699_737850 or NODE_1_2209541_2210692 or NODE_2_184841_186058 or NODE_3_247853_249067

4. Selenocystathionine L-homocysteine-lyase (deaminating) (rxn03379_c0), EC 4.4.1.13, 4.4.1.6, 4.4.1.8
   H2O + Selenocystathionine => Pyruvate + NH3 + Selenohomocysteine  (cytosol)
   Genes: NODE_1_736699_737850 or NODE_1_2209541_2210692 or NODE_2_184841_186058 or NODE_3_247853_249067

5. S-Alkyl-L-cysteine alkylthiol-lyase (deaminating) (rxn06282_c0), EC 4.4.1.13, 4.4.1.6, 4.4.1.8
   H+ + H2O + S-Alkyl-L-cysteine => Pyruvate + NH3 + Alkyl thiol  (cytosol)
   Genes: NODE_1_736699_737850 or NODE_1_2209541_2210692 or NODE_2_184841_186058 or NODE_3_247853_249067

6. RS-CH2-CH(NH3+)COO- thiol-lyase (deaminating) (rxn06404_c0), EC 4.4.1.13, 4.4.1.6, 4.4.1.8
   H+ + H2O + S-Aryl-L-cysteine => Pyruvate + NH3 + RSH  (cytosol)
   Genes: NODE_1_736699_737850 or NODE_1_2209541_2210692 or NODE_2_184841_186058 or NODE_3_247853_249067

7. L-cystathionine L-homocysteine-lyase (deaminating; pyruvate-forming) (rxn15166_c0), EC 4.4.1.13, 4.4.1.6, 4.4.1.8
   H2O + (2R)-2-azaniumyl-4-{[(2R)-2-azaniumyl-2-carboxylatoethyl]sulfanyl}butanoate => Pyruvate + NH3 + Homocysteine  (cytosol)
   Genes: NODE_1_736699_737850 or NODE_1_2209541_2210692 or NODE_2_184841_186058 or NODE_3_247853_249067